Pathway: Mismatch repair - Klebsiella variicola KP5-1
KEGG pathway kpk03430
Organism: Klebsiella variicola KP5-1 (Prokaryotes > Bacteria > Enterobacteria > Klebsiella)
Projected from a reference pathway through KEGG orthologs, so not all of it need apply to this organism.
Class: Genetic Information Processing > Replication and repair

[Genes]
A593_12910: DNA mismatch repair protein [K03572]
A593_06330: DNA mismatch repair protein [K03573]
uvrD (A593_11670): DNA-dependent helicase II [K03657; EC 5.6.2.4]
sbcB (A593_02095): exonuclease I [K01141; EC 3.1.11.1]
xseA (A593_04445): exodeoxyribonuclease VII large subunit [K03601; EC 3.1.11.6]
A593_16255: exodeoxyribonuclease VII small subunit [K03602; EC 3.1.11.6]
A593_01420: exodeoxyribonuclease X [K10857; EC 3.1.11.-]
A593_06780: ssDNA exonuclease RecJ [K07462; EC 3.1.-.-]
A593_26510: single-stranded DNA-binding protein [K03111]
A593_12310: single-stranded DNA-binding protein [K03111]
dnaE (A593_15400): DNA polymerase III subunit alpha [K02337; EC 2.7.7.7]
A593_10695: DNA polymerase III subunit beta [K02338; EC 2.7.7.7]
A593_16655: DNA polymerase III subunits gamma and tau [K02343; EC 2.7.7.7]
holA (A593_17835): DNA polymerase III subunit delta [K02340; EC 2.7.7.7]
A593_19985: DNA polymerase III subunit delta' [K02341; EC 2.7.7.7]
A593_15550: DNA polymerase III subunit epsilon [K02342; EC 2.7.7.7]
A593_26500: DNA polymerase III subunit theta [K02345; EC 2.7.7.7]
A593_01415: DNA polymerase III subunit theta [K02345; EC 2.7.7.7]
A593_03740: DNA polymerase III subunit theta [K02345; EC 2.7.7.7]
A593_13370: DNA polymerase III subunit chi [K02339; EC 2.7.7.7]
A593_14215: DNA polymerase III subunit psi [K02344; EC 2.7.7.7]
ligB (A593_10195): NAD-dependent DNA ligase LigB [K01972; EC 6.5.1.2]
ligA (A593_04045): NAD-dependent DNA ligase LigA [K01972; EC 6.5.1.2]
A593_08985: DNA adenine methylase [K06223; EC 2.1.1.72]
